Gut microbiome atlas model msp_0771: Ubiquinone and other terpenoid-quinone biosynthesis
Organism: Clostridiales bacterium UBA644 (metagenomic species pangenome msp_0771)
8 reactions.
The model file names no subsystems; reactions are grouped by the subsystem or pathway that their identifiers have in BiGG, VMH, KEGG or MetaCyc, so a group may be only a fragment of its pathway.

1. L-Tyrosine:2-oxoglutarate aminotransferase (rxn00527), EC 2.6.1.1, 2.6.1.1, 2.6.1.9, 2.6.1.5, 2.6.1.57, 2.6.1.9
   2-Oxoglutarate + L-Tyrosine <-> L-Glutamate + p-hydroxyphenylpyruvate  (cytosol)

2. 2-octaprenyl-6-hydroxyphenol methylase (rxn03395), EC 2.1.1.64
   S-Adenosyl-L-methionine + 2-Octaprenyl-6-hydroxyphenol -> S-Adenosyl-homocysteine + H+ + 2-Octaprenyl-6-methoxyphenol  (cytosol)

3. 3-demethylubiquinone-9 3-o-methyltransferase (rxn11946), EC 2.1.1.64
   S-Adenosyl-L-methionine + 2-Octaprenyl-3-methyl-5-hydroxy-6-methoxy-1,4-benzoquinone <-> S-Adenosyl-homocysteine + Ubiquinone-8  (cytosol)

4. S-adenosyl-L-methionine:3-polyprenylcatechol 1-O-methyltransferase (rxn14029), EC 2.1.1.-
   S-Adenosyl-L-methionine + 3-Polyprenylcatechol <-> S-Adenosyl-homocysteine + 2-Polyprenyl-6-methoxyphenol  (cytosol)

5. rxn03397, EC 2.1.1.-
   S-Adenosyl-L-methionine + 2-Octaprenyl-6-methoxy-1,4-benzoquinone -> S-Adenosyl-homocysteine + H+ + 2-Octaprenyl-3-methyl-6-methoxy-1,4-benzoquinone  (cytosol)

6. rxn04674, EC 2.1.1.-
   S-Adenosyl-L-methionine + Demethylphylloquinone -> S-Adenosyl-homocysteine + H+ + Vitamin K1  (cytosol)

7. s-adenosylmethione:2-demethylmenaquinol methyltransferase (rxn06831), EC 2.1.1.-
   S-Adenosyl-L-methionine + H+ + 2dmmq7 -> S-Adenosyl-homocysteine + mql7  (cytosol)

8. 2-succinyl-6-hydroxy-2,4-cyclohexadiene-1-carboxylate synthase (rxn11703), EC 4.2.99.20
   2-Succinyl-5-enolpyruvyl-6-hydroxy-3-cyclohexene-1-carboxylate -> Pyruvate + SHCHC  (cytosol)